KBase model GCF_000024345.1: Valine, leucine and isoleucine biosynthesis
Organism: Kribbella flavida DSM 17836
8 reactions and 8 genes.
The model file names no subsystems; reactions are grouped by the subsystem or pathway that their identifiers have in BiGG, VMH, KEGG or MetaCyc, so a group may be only a fragment of its pathway.

1. acetyl-CoA:3-methyl-2-oxobutanoate C-acetyltransferase (thioester-hydrolysing, carboxymethyl-forming) (rxn00902_c0), EC 2.3.3.13, 4.1.3.12
   H2O + Acetyl-CoA + 3-Methyl-2-oxobutanoate → CoA + H+ + 2-Isopropylmalate  (cytosol)
   Genes: KFLA_RS12045

2. 2-Isopropylmalate hydro-lyase (rxn02789_c0), EC 4.2.1.33
   2-Isopropylmalate ⇌ H2O + 2-Isopropylmaleate  (cytosol)
   Genes: KFLA_RS24075 or KFLA_RS24080 or (KFLA_RS24080 and KFLA_RS24075)

3. 3-Isopropylmalate hydro-lyase (rxn02811_c0), EC 4.2.1.33
   3-Isopropylmalate ⇌ H2O + 2-Isopropylmaleate  (cytosol)
   Genes: KFLA_RS24075 or KFLA_RS24080 or (KFLA_RS24080 and KFLA_RS24075)

4. (S)-2-Aceto-2-hydroxybutanoate:NADP+ oxidoreductase (isomerizing) (rxn03436_c0), EC 1.1.1.86, 5.4.99.3
   2-Aceto-2-hydroxybutanoate ⇌ (R)-3-Hydroxy-3-methyl-2-oxopentanoate  (cytosol)
   Genes: KFLA_RS24220

5. (R)-2,3-Dihydroxy-3-methylpentanoate:NADP+ oxidoreductase (isomerizing) (rxn03435_c0), EC 1.1.1.86
   NADP + 2,3-Dihydroxy-3-methylvalerate ⇌ NADPH + H+ + (R)-3-Hydroxy-3-methyl-2-oxopentanoate  (cytosol)
   Genes: KFLA_RS24220

6. 3-Isopropylmalate:NAD+ oxidoreductase (rxn03062_c0), EC 1.1.1.85
   NAD + 3-Isopropylmalate ⇌ NADH + H+ + 2-isopropyl-3-oxosuccinate  (cytosol)
   Genes: KFLA_RS24200

7. (R)-2,3-Dihydroxy-3-methylpentanoate hydro-lyase (rxn03437_c0), EC 4.2.1.9
   2,3-Dihydroxy-3-methylvalerate → H2O + 3MOP  (cytosol)
   Genes: KFLA_RS22475 and KFLA_RS14435 and KFLA_RS24235

8. (R)-2,3-Dihydroxy-3-methylbutanoate:NADP+ oxidoreductase (isomerizing) (rxn03068_c0), EC 1.1.1.86
   NADP + 2,3-Dihydroxy-isovalerate ⇌ NADPH + H+ + 2-Oxo-3-hydroxyisovalerate  (cytosol)
   Genes: KFLA_RS24220